KBase model GCF_000332115.1: Histidine metabolism
Organism: Nonlabens dokdonensis DSW-6
14 reactions and 14 genes.
The model file names no subsystems; reactions are grouped by the subsystem or pathway that their identifiers have in BiGG, VMH, KEGG or MetaCyc, so a group may be only a fragment of its pathway.

1. 5-Amino-2-oxopentanoate:2-oxoglutarate aminotransferase, EC 2.6.1.9
   2-Oxoglutarate + L-histidinol-phosphate <=> L-Glutamate + imidazole acetol-phosphate  (cytosol)
   Genes: DDD_RS02865
   KEGG R03243

2. N-Formimino-L-glutamate formiminohydrolase, EC 3.5.3.8
   L-Glutamate + Formamide => H2O + N-Formimino-L-glutamate  (cytosol)
   Genes: DDD_RS04060 and DDD_RS00625
   KEGG R02285

3. 1-(5-phospho-D-ribosyl)-ATP:diphosphate phospho-alpha-D-ribosyl-transferase, EC 2.4.2.17
   ATP + PRPP => PPi + H+ + Phosphoribosyl-ATP  (cytosol)
   Genes: DDD_RS02855
   KEGG R01071

4. Phosphoribosyl-ATP pyrophosphohydrolase, EC 3.6.1.31
   H2O + Phosphoribosyl-ATP => PPi + 2 H+ + Phosphoribosyl-AMP  (cytosol)
   Genes: DDD_RS02910
   KEGG R04035

5. 1-(5-phospho-D-ribosyl)-AMP 1,6-hydrolase, EC 3.5.4.19
   H2O + Phosphoribosyl-AMP <=> phosphoribosylformiminoaicar-phosphate  (cytosol)
   Genes: DDD_RS02910
   KEGG R04037

6. N-(5'-Phospho-D-ribosylformimino)-5-amino-1- (5''-phospho-D-ribosyl)-4-imidazolecarboxamide ketol-isomerase, EC 5.3.1.16
   H+ + phosphoribosylformiminoaicar-phosphate <=> phosphoribulosylformimino-AICAR-phosphate  (cytosol)
   Genes: DDD_RS02885
   KEGG R04640

7. Imidazole-glycerol-3-phosphate synthase, EC 2.4.2.-, 4.1.3.-, 4.3.2.10
   L-Glutamine + phosphoribulosylformimino-AICAR-phosphate => L-Glutamate + 2 H+ + D-erythro-imidazol-glycerol-phosphate + AICAR  (cytosol)
   Genes: DDD_RS02895 and DDD_RS02880
   KEGG R04558

8. D-erythro-1-(Imidazol-4-yl)glycerol 3-phosphate hydro-lyase, EC 4.2.1.19
   D-erythro-imidazol-glycerol-phosphate => H2O + imidazole acetol-phosphate  (cytosol)
   Genes: DDD_RS02875
   KEGG R03457

9. L-Histidinol-phosphate phosphohydrolase, EC 3.1.3.15
   H2O + L-histidinol-phosphate => Phosphate + L-Histidinol  (cytosol)
   Genes: DDD_RS02875
   KEGG R03013

10. L-Histidinol:NAD+ oxidoreductase, EC 1.1.1.23
   H2O + 2 NAD + L-Histidinol => 2 NADH + 3 H+ + L-Histidine  (cytosol)
   KEGG R01158

11. L-histidine ammonia-lyase (urocanate-forming), EC 4.3.1.3
   L-Histidine => NH3 + Urocanate  (cytosol)
   Genes: DDD_RS12305
   KEGG R01168

12. 4,5-Dihydro-4-oxo-5-imidazolepropanoate hydro-lyase, EC 4.2.1.49
   H+ + 4-Imidazolone-5-propanoate <=> H2O + Urocanate  (cytosol)
   Genes: DDD_RS10525
   KEGG R02914

13. 4-imidazolone-5-propanoate amidohydrolase, EC 3.5.2.7
   H2O + H+ + 4-Imidazolone-5-propanoate => N-Formimino-L-glutamate  (cytosol)
   Genes: DDD_RS00630
   KEGG R02288

14. Imidazole acetaldehyde:NAD+ oxidoreductase, EC 1.2.1.3
   H2O + NAD + Imidazole acetaldehyde => NADH + 2 H+ + 4-Imidazoleacetate  (cytosol)
   Genes: DDD_RS15020 and DDD_RS13810
   KEGG R04065